Reactions with no subsystem in Escherichia coli (genome 562.5742) (part 3 of 5)
Subsystem of BiGGr 562_5742, a genome-scale metabolic model of Escherichia coli (genome 562.5742). It holds 579 reactions and 252 genes.

227. Ribonucleoside-triphosphate reductase (CTP) (flavodoxin) (__Ecoli_panGEMs__RNTR3c2)
   CTP(4-) + 2 Flavodoxin reduced + 2 hydron -> dCTP(4-) + 2 Flavodoxin semi oxidized + H2O  (cytosol)
   Genes: (MNFGAFFD_00250 and MNFGAFFD_01416 and MNFGAFFD_00580 and MNFGAFFD_00579) or (MNFGAFFD_00250 and MNFGAFFD_03760 and MNFGAFFD_00580 and MNFGAFFD_00579) or (MNFGAFFD_03760 and MNFGAFFD_00580) or (MNFGAFFD_01416 and MNFGAFFD_00580)

228. Ribonucleoside-triphosphate reductase (UTP) (flavodoxin) (__Ecoli_panGEMs__RNTR4c2)
   2 Flavodoxin reduced + 2 hydron + UTP(4-) -> dUTP(4-) + 2 Flavodoxin semi oxidized + H2O  (cytosol)
   Genes: (MNFGAFFD_00250 and MNFGAFFD_01416 and MNFGAFFD_00580 and MNFGAFFD_00579) or (MNFGAFFD_00250 and MNFGAFFD_03760 and MNFGAFFD_00580 and MNFGAFFD_00579) or (MNFGAFFD_01416 and MNFGAFFD_00580) or (MNFGAFFD_03760 and MNFGAFFD_00580)

229. 3-Oxo-glutaryl-[ACP] methyl ester synthase (__Ecoli_panGEMs__OGMEACPS)
   hydron + Malonyl-[acyl-carrier protein] + malonyl-CoA methyl ester(4-) -> CO2 + coenzyme A(4-) + 3-Oxo-glutaryl-[acyl-carrier protein] methyl ester  (cytosol)
   Genes: MNFGAFFD_01824

230. 3-Oxo-glutaryl-[ACP] methyl ester reductase (__Ecoli_panGEMs__OGMEACPR)
   hydron + NADPH(4-) + 3-Oxo-glutaryl-[acyl-carrier protein] methyl ester -> 3-Hydroxyglutaryl-[acyl-carrier protein] methyl ester + NADP(3-)  (cytosol)
   Genes: MNFGAFFD_01826

231. 3-Oxo-glutaryl-[ACP] methyl ester dehydratase (__Ecoli_panGEMs__OGMEACPD)
   3-Hydroxyglutaryl-[acyl-carrier protein] methyl ester -> Enoylglutaryl-[acyl-carrier protein] methyl ester + H2O  (cytosol)
   Genes: MNFGAFFD_00929

232. Enoylglutaryl-[ACP] methyl ester reductase (__Ecoli_panGEMs__EGMEACPR)
   Enoylglutaryl-[acyl-carrier protein] methyl ester + hydron + NADPH(4-) -> Glutaryl-[acyl-carrier protein] methyl ester + NADP(3-)  (cytosol)
   Genes: MNFGAFFD_02089

233. 3-Oxo-pimeloyl-[ACP] methyl ester synthase (__Ecoli_panGEMs__OPMEACPS)
   Glutaryl-[acyl-carrier protein] methyl ester + hydron + Malonyl-[acyl-carrier protein] -> Acyl carrier protein + CO2 + 3-Oxo-pimeloyl-[acyl-carrier protein] methyl ester  (cytosol)
   Genes: MNFGAFFD_03195

234. 3-Oxo-pimeloyl-[ACP] methyl ester reductase (__Ecoli_panGEMs__OPMEACPR)
   hydron + NADPH(4-) + 3-Oxo-pimeloyl-[acyl-carrier protein] methyl ester -> 3-Hydroxypimeloyl-[acyl-carrier protein] methyl ester + NADP(3-)  (cytosol)
   Genes: MNFGAFFD_01826

235. 3-Oxo-pimeloyl-[ACP] methyl ester dehydratase (__Ecoli_panGEMs__OPMEACPD)
   3-Hydroxypimeloyl-[acyl-carrier protein] methyl ester -> Enoylpimeloyl-[acyl-carrier protein] methyl ester + H2O  (cytosol)
   Genes: MNFGAFFD_00929

236. Enoylpimeloyl-[ACP] methyl ester reductase (__Ecoli_panGEMs__EPMEACPR)
   Enoylpimeloyl-[acyl-carrier protein] methyl ester + hydron + NADPH(4-) -> NADP(3-) + Pimeloyl-[acyl-carrier protein] methyl ester  (cytosol)
   Genes: MNFGAFFD_02089

237. Pimeloyl-[ACP] methyl ester esterase (__Ecoli_panGEMs__PMEACPE)
   H2O + Pimeloyl-[acyl-carrier protein] methyl ester -> methanol + Pimeloyl-[acyl-carrier protein]  (cytosol)
   Genes: MNFGAFFD_04343

238. 8-amino-7-oxononanoate synthase (__Ecoli_panGEMs__AOXSr2)
   L-alanine + Pimeloyl-[acyl-carrier protein] -> (8S)-8-amino-7-oxononanoic acid zwitterion + Acyl carrier protein + CO2  (cytosol)
   Genes: MNFGAFFD_01508

239. 3-hydroxy-2,4-pentadione 5-phosphate thiolase (__Ecoli_panGEMs__PAI2T)
   coenzyme A(4-) + 3-hydroxy-5-phosphonooxypentane-2,4-dione -> acetyl-CoA(4-) + glycerone phosphate(2-)  (cytosol)
   Genes: MNFGAFFD_02289

240. DTDP-4-amino-4,6-dideoxy-D-glucose acetyltransferase (__Ecoli_panGEMs__TDPADGAT)
   acetyl-CoA(4-) + DTDP-4-amino-4,6-dideoxy-D-galactose -> coenzyme A(4-) + DTDP-4-acetamido-4,6-dideoxy-D-galactose + hydron  (cytosol)
   Genes: MNFGAFFD_00087

241. DTDP-N-4-acetamido-4,6-dideoxy-D-galactose transferase (__Ecoli_panGEMs__AADDGT)
   DTDP-4-acetamido-4,6-dideoxy-D-galactose + beta-D-ManNAcA-(1->4)-alpha-D-GlcNAc-1-diphospho-ditrans,polycis-undecaprenol(3-) -> dTDP(3-) + hydron + alpha-D-FucNAc4-(1->4)-beta-D-ManNAcA-(1->4)-D-GlcNAc-undecaprenyl diphosphate(3-)  (cytosol)
   Genes: MNFGAFFD_00090

242. Acyl-(acyl carrier protein):phosphate acyltransferase (C14:1) (__Ecoli_panGEMs__ACPPAT141)
   hydron + phosphate + Cis-tetradec-7-enoyl-[acyl-carrier protein] (n-C14:1) -> Acyl carrier protein + Tetradecanoyl-phosphate (n-C14:1)  (cytosol)
   Genes: MNFGAFFD_01827 and MNFGAFFD_01823

243. Acyl-phosphate:glycerol-3-phosphate acyltransferase (C14:1) (__Ecoli_panGEMs__APG3PAT141)
   sn-glycerol 3-phosphate(2-) + Tetradecanoyl-phosphate (n-C14:1) -> 1-tetradec-7-enoyl-sn-glycerol 3-phosphate + hydron + phosphate  (cytosol)
   Genes: MNFGAFFD_04013

244. Acyl-(acyl carrier protein):phosphate acyltransferase (C16:1) (__Ecoli_panGEMs__ACPPAT161)
   hydron + Cis-hexadec-9-enoyl-[acyl-carrier protein] (n-C16:1) + phosphate -> Acyl carrier protein + Hexadecanoyl-phosphate (n-C16:1)  (cytosol)
   Genes: MNFGAFFD_01827 and MNFGAFFD_01823

245. Acyl-phosphate:glycerol-3-phosphate acyltransferase (C16:1) (__Ecoli_panGEMs__APG3PAT161)
   sn-glycerol 3-phosphate(2-) + Hexadecanoyl-phosphate (n-C16:1) -> 1-hexadec-9-enoyl-sn-glycerol 3-phosphate + hydron + phosphate  (cytosol)
   Genes: MNFGAFFD_04013

246. ISC [4Fe-4S] Reduction (__Ecoli_panGEMs__I4FE4SR)
   FADH2(2-) + 2 hydron + IscU with two bound [2Fe-2S] clusters -> FAD + IscU with bound [4Fe-4S] cluster  (cytosol)
   Genes: MNFGAFFD_03384

247. ISC [4Fe-4S] Transfer (__Ecoli_panGEMs__I4FE4ST)
   4 hydron + IscU with bound [4Fe-4S] cluster -> tetra-mu3-sulfido-tetrairon(2+) + IscU scaffold protein  (cytosol)
   Genes: MNFGAFFD_03384 and MNFGAFFD_03383

248. Iron-sulfur cluster damage (peroxide, spontaneous) (__Ecoli_panGEMs__FESD1s)
   2 tetra-mu3-sulfido-tetrairon(2+) + hydrogen peroxide + 2 hydron -> 2 [3Fe-4S] damaged iron-sulfur cluster + 2 iron(3+) + 2 H2O  (cytosol)
   Genes: none (spontaneous)

249. Iron-sulfur cluster repair (__Ecoli_panGEMs__FESR)
   [3Fe-4S] damaged iron-sulfur cluster + iron(2+) -> tetra-mu3-sulfido-tetrairon(2+)  (cytosol)
   Genes: MNFGAFFD_00554

250. Iron-sulfur cluster damage (nitrous oxide, spontaneous) (__Ecoli_panGEMs__FESD2s)
   2 tetra-mu3-sulfido-tetrairon(2+) + 2 hydron + 2 nitric oxide -> 2 [3Fe-4S] damaged iron-sulfur cluster + 2 iron(3+) + H2O + dinitrogen oxide  (cytosol)
   Genes: none (spontaneous)

251. ISC [2Fe-2S] regeneration (__Ecoli_panGEMs__I2FE2SR)
   [2Fe-1S] desulfurated iron-sulfur cluster + IscS with bound sulfur + IscU scaffold protein -> 4 hydron + IscS sulfur acceptor protein + IscU with bound [2Fe-2S] cluster  (cytosol)
   Genes: MNFGAFFD_03384 and MNFGAFFD_03385

252. ISC [2Fe-2S] Transfer (__Ecoli_panGEMs__I2FE2ST)
   4 hydron + IscU with bound [2Fe-2S] cluster -> di-mu-sulfido-diiron(2+) + IscU scaffold protein  (cytosol)
   Genes: MNFGAFFD_03384 and MNFGAFFD_03383

253. ISC [2Fe-2S] Synthesis II (__Ecoli_panGEMs__I2FE2SS2)
   FADH2(2-) + 2 iron(2+) + 2 IscS with bound sulfur + IscU with bound [2Fe-2S] cluster -> FAD + 6 hydron + 2 IscS sulfur acceptor protein + IscU with two bound [2Fe-2S] clusters  (cytosol)
   Genes: MNFGAFFD_03385 and MNFGAFFD_03384

254. Aminomethyltransferase (THFAT:2)
   (6S)-5-formyltetrahydrofolate(2-) + hydron -> H2O + (6R)-5,10-methenyltetrahydrofolate  (cytosol)
   Genes: MNFGAFFD_03776
   Rhea 34767

255. Acyl-(acyl carrier protein):phosphate acyltransferase (C12:0) (__Ecoli_panGEMs__ACPPAT120)
   Dodecanoyl-ACP (n-C12:0ACP) + hydron + phosphate -> Acyl carrier protein + Dodecanoly-phosphate (n-C12:0)  (cytosol)
   Genes: MNFGAFFD_01827 and MNFGAFFD_01823

256. Acyl-phosphate:glycerol-3-phosphate acyltransferase (C12:0) (__Ecoli_panGEMs__APG3PAT120)
   Dodecanoly-phosphate (n-C12:0) + sn-glycerol 3-phosphate(2-) -> 1-lauroyl-sn-glycerol 3-phosphate(2-) + hydron + phosphate  (cytosol)
   Genes: MNFGAFFD_04013

257. Acyl-(acyl carrier protein):phosphate acyltransferase (C16:0) (__Ecoli_panGEMs__ACPPAT160)
   hydron + Palmitoyl-ACP (n-C16:0ACP) + phosphate -> Acyl carrier protein + Hexadecanoyl-phosphate (n-C16:0)  (cytosol)
   Genes: MNFGAFFD_01827 and MNFGAFFD_01823

258. Acylphosphatase (C16:0) (__Ecoli_panGEMs__APH160)
   H2O + Hexadecanoyl-phosphate (n-C16:0) -> 2 hydron + hexadecanoate + phosphate  (cytosol)
   Genes: MNFGAFFD_01705

259. Dihydropteridine reductase (__Ecoli_panGEMs__DHPTDNR)
   6,7-Dihydropteridine + 3 hydron + NADPH(4-) -> NADP(3-) + 5,6,7,8-tetrahydropteridine  (cytosol)
   Genes: MNFGAFFD_01311

260. Dihydropteridine reductase (NADH) (__Ecoli_panGEMs__DHPTDNRN)
   6,7-Dihydropteridine + 3 hydron + NADH(2-) -> NAD(1-) + 5,6,7,8-tetrahydropteridine  (cytosol)
   Genes: MNFGAFFD_01311

261. Thiazole phosphate synthesis (__Ecoli_panGEMs__THZPSN3)
   ATP(4-) + dehydroglycinate + 1-deoxy-D-xylulose 5-phosphate(2-) + hydron + IscS with bound sulfur + NADPH(4-) -> 4-methyl-5-(2-phosphonatooxyethyl)thiazole(2-) + adenosine 5'-monophosphate(2-) + CO2 + 2 H2O + IscS sulfur acceptor protein + NADP(3-) + diphosphate(3-)  (cytosol)
   Genes: MNFGAFFD_01139 and MNFGAFFD_00319 and MNFGAFFD_03385 and MNFGAFFD_00322 and MNFGAFFD_00321

262. Octanoate non-lipoylated apo domain ligase (__Ecoli_panGEMs__OCTNLL)
   ATP(4-) + hydron + octanoate -> adenosine 5'-monophosphate(2-) + Octanoate (protein bound) + diphosphate(3-)  (cytosol)
   Genes: MNFGAFFD_00714

263. ATP:L-threonyl,HCO3- adenylyltransferase (__Ecoli_panGEMs__R10463)
   ATP(4-) + hydron + Ecoli_panGEMs__h2co3 + L-threonine zwitterion -> Ecoli_panGEMs__C20641 + H2O + diphosphate(3-)  (cytosol)
   Genes: MNFGAFFD_04232

264. L-threonylcarbamoyladenylate:adenine37 in tRNA N6-L-threonylcarbamoyltransferase (__Ecoli_panGEMs__R10648)
   Ecoli_panGEMs__C17324 + Ecoli_panGEMs__C20641 -> Ecoli_panGEMs__C20751 + adenosine 5'-monophosphate(2-)  (cytosol)
   Genes: MNFGAFFD_04018

265. 2-acyl-glycerophospho-glycerol acyltransferase (n-C16:0) (__Ecoli_panGEMs__2AGPGAT160)
   2-Acyl-sn-glycero-3-phosphoglycerol (n-C16:0) + ATP(4-) + hexadecanoate -> adenosine 5'-monophosphate(2-) + Phosphatidylglycerol (dihexadecanoyl, n-C16:0) + diphosphate(3-)  (cytosol)
   Genes: MNFGAFFD_03690

266. Lysophospholipase L2 (acyltransferase, 2-acyl-glycerophosphoglycerol, n-C16:0) (__Ecoli_panGEMs__LPLIPAL2ATG160)
   2-Acyl-sn-glycero-3-phosphoglycerol (n-C16:0) + Phosphatidylglycerol (dihexadecanoyl, n-C16:0) -> Acyl phosphatidylglycerol (n-C16:0) + sn-glycero-3-phosphoglycerol(1-)  (cytosol)
   Genes: MNFGAFFD_00126

267. Lysophospholipase L2 (acyltransferase, 2-acyl-glycerophosphoethanolamine, n-C16:0) (__Ecoli_panGEMs__LPLIPAL2ATE160)
   2-hexadecanoyl-sn-glycero-3-phosphoethanolamine zwitterion + Phosphatidylglycerol (dihexadecanoyl, n-C16:0) -> Acyl phosphatidylglycerol (n-C16:0) + glycerophosphatidylethanolamine  (cytosol)
   Genes: MNFGAFFD_00126

268. Acyl-phosphate:glycerol-3-phosphate acyltransferase (C16:0) (__Ecoli_panGEMs__APG3PAT160)
   sn-glycerol 3-phosphate(2-) + Hexadecanoyl-phosphate (n-C16:0) -> 1-palmitoyl-sn-glycerol 3-phosphate(2-) + hydron + phosphate  (cytosol)
   Genes: MNFGAFFD_04013

269. Acylphosphatase (C12:0) (__Ecoli_panGEMs__APH120)
   Dodecanoly-phosphate (n-C12:0) + H2O -> dodecanoate + 2 hydron + phosphate  (cytosol)
   Genes: MNFGAFFD_01705

270. Acylphosphatase (C16:1) (__Ecoli_panGEMs__APH161)
   H2O + Hexadecanoyl-phosphate (n-C16:1) -> 2 hydron + palmitoleate + phosphate  (cytosol)
   Genes: MNFGAFFD_01705

271. 2-acyl-glycerophospho-ethanolamine acyltransferase (n-C16:1) (__Ecoli_panGEMs__2AGPEAT161)
   2-Acyl-sn-glycero-3-phosphoethanolamine (n-C16:1) + ATP(4-) + palmitoleate -> adenosine 5'-monophosphate(2-) + Phosphatidylethanolamine (dihexadec-9enoyl, n-C16:1) + diphosphate(3-)  (cytosol)
   Genes: MNFGAFFD_03690

272. 2-acyl-glycerophospho-glycerol acyltransferase (n-C16:1) (__Ecoli_panGEMs__2AGPGAT161)
   2-Acyl-sn-glycero-3-phosphoglycerol (n-C16:1) + ATP(4-) + palmitoleate -> adenosine 5'-monophosphate(2-) + Phosphatidylglycerol (dihexadec-9-enoyl, n-C16:1) + diphosphate(3-)  (cytosol)
   Genes: MNFGAFFD_03690

273. Lysophospholipase L2 (acyltransferase, 2-acyl-glycerophosphoglycerol, n-C16:1) (__Ecoli_panGEMs__LPLIPAL2ATG161)
   2-Acyl-sn-glycero-3-phosphoglycerol (n-C16:1) + Phosphatidylglycerol (dihexadec-9-enoyl, n-C16:1) -> Acyl phosphatidylglycerol (n-C16:1) + sn-glycero-3-phosphoglycerol(1-)  (cytosol)
   Genes: MNFGAFFD_00126

274. Cyclopropane fatty acid synthase (Phosphatidylglycerol, n-C16:0) (__Ecoli_panGEMs__CFAS160G)
   2 (S)-S-adenosyl-L-methionine + Phosphatidylglycerol (dihexadec-9-enoyl, n-C16:1) -> 2 S-adenosyl-L-homocysteine zwitterion + Cyclopropane phosphatidylglycerol (dihexadec-9,10-cyclo-anoyl, n-C16:0 cyclo) + 2 hydron  (cytosol)
   Genes: MNFGAFFD_02405

275. Lysophospholipase L2 (acyltransferase, 2-acyl-glycerophosphoethanolamine, n-C16:1) (__Ecoli_panGEMs__LPLIPAL2ATE161)
   2-Acyl-sn-glycero-3-phosphoethanolamine (n-C16:1) + Phosphatidylglycerol (dihexadec-9-enoyl, n-C16:1) -> Acyl phosphatidylglycerol (n-C16:1) + glycerophosphatidylethanolamine  (cytosol)
   Genes: MNFGAFFD_00126

276. Acylphosphatase (C14:1) (__Ecoli_panGEMs__APH141)
   H2O + Tetradecanoyl-phosphate (n-C14:1) -> 2 hydron + phosphate + myristoleate  (cytosol)
   Genes: MNFGAFFD_01705

277. 2-acyl-glycerophospho-ethanolamine acyltransferase (n-C14:1) (__Ecoli_panGEMs__2AGPEAT141)
   2-Acyl-sn-glycero-3-phosphoethanolamine (n-C14:1) + ATP(4-) + myristoleate -> adenosine 5'-monophosphate(2-) + Phosphatidylethanolamine (ditetradec-7-enoyl, n-C14:1) + diphosphate(3-)  (cytosol)
   Genes: MNFGAFFD_03690

278. 2-acyl-glycerophospho-glycerol acyltransferase (n-C14:1) (__Ecoli_panGEMs__2AGPGAT141)
   2-Acyl-sn-glycero-3-phosphoglycerol (n-C14:1) + ATP(4-) + myristoleate -> adenosine 5'-monophosphate(2-) + Phosphatidylglycerol (ditetradec-7-enoyl, n-C14:1) + diphosphate(3-)  (cytosol)
   Genes: MNFGAFFD_03690

279. Lysophospholipase L2 (acyltransferase, 2-acyl-glycerophosphoglycerol, n-C14:1) (__Ecoli_panGEMs__LPLIPAL2ATG141)
   2-Acyl-sn-glycero-3-phosphoglycerol (n-C14:1) + Phosphatidylglycerol (ditetradec-7-enoyl, n-C14:1) -> Acyl phosphatidylglycerol (n-C14:1) + sn-glycero-3-phosphoglycerol(1-)  (cytosol)
   Genes: MNFGAFFD_00126

280. Lysophospholipase L2 (acyltransferase, 2-acyl-glycerophosphoethanolamine, n-C14:1) (__Ecoli_panGEMs__LPLIPAL2ATE141)
   2-Acyl-sn-glycero-3-phosphoethanolamine (n-C14:1) + Phosphatidylglycerol (ditetradec-7-enoyl, n-C14:1) -> Acyl phosphatidylglycerol (n-C14:1) + glycerophosphatidylethanolamine  (cytosol)
   Genes: MNFGAFFD_00126

281. acetyl-CoA:L-phenylalanine N-acetyltransferase (__Ecoli_panGEMs__R00693)
   acetyl-CoA(4-) + L-phenylalanine zwitterion -> Ecoli_panGEMs__C03519 + coenzyme A(4-)  (cytosol)
   Genes: MNFGAFFD_04375

282. Rhamanosyl-N-acetylglucosamyl-undecaprenyl diphosphate O-acetyltransferase (LPS O16 antigen biosynthesis) (__Ecoli_panGEMs__O16AT)
   acetyl-CoA(4-) + Rhamanosyl-N-acetylglucosamyl-undecaprenyl diphosphate -> O-acetyl-rhamanosyl-N-acetylglucosamyl-undecaprenyl diphosphate + coenzyme A(4-)  (cytosol)
   Genes: GAP

283. Glucosyltransferase I (LPS O16 antigen biosynthesis) (__Ecoli_panGEMs__O16GLCT1)
   O-acetyl-rhamanosyl-N-acetylglucosamyl-undecaprenyl diphosphate + UDP-alpha-D-glucose(2-) -> Glucosyl-O-acetyl-rhamanosyl-N-acetylglucosamyl-undecaprenyl diphosphate + hydron + UDP(3-)  (cytosol)
   Genes: GAP

284. Galactofuranosyltransferase (LPS O16 antigen biosynthesis) (__Ecoli_panGEMs__O16GALFT)
   Glucosyl-O-acetyl-rhamanosyl-N-acetylglucosamyl-undecaprenyl diphosphate + UDP-alpha-D-galactofuranose(2-) -> Galactofuranosyl-glucosyl-O-acetyl-rhamanosyl-N-acetylglucosamyl-undecaprenyl diphosphate + hydron + UDP(3-)  (cytosol)
   Genes: GAP

285. Glucosyltransferase II (LPS O16 antigen biosynthesis) (__Ecoli_panGEMs__O16GLCT2)
   Galactofuranosyl-glucosyl-O-acetyl-rhamanosyl-N-acetylglucosamyl-undecaprenyl diphosphate + UDP-alpha-D-glucose(2-) -> hydron + O16 antigen undecaprenyl diphosphate + UDP(3-)  (cytosol)

286. Poly-?-1,6-N-acetyl-D-glucosamine synthase (__Ecoli_panGEMs__PUACGAMS)
   Poly-?-1,6-N-acetyl-D-glucosamine + UDP(3-) <-> UDP-N-acetyl-alpha-D-glucosamine(2-)  (cytosol)
   Genes: MNFGAFFD_01758 and MNFGAFFD_01759

287. Acylphosphatase (C14:0) (__Ecoli_panGEMs__APH140)
   H2O + Tetradecanoyl-phosphate (n-C14:0) -> 2 hydron + phosphate + tetradecanoate  (cytosol)
   Genes: MNFGAFFD_01705

288. 2-acyl-glycerophospho-ethanolamine acyltransferase (n-C14:0) (__Ecoli_panGEMs__2AGPEAT140)
   PE(0:0/14:0) + ATP(4-) + tetradecanoate -> adenosine 5'-monophosphate(2-) + Phosphatidylethanolamine (ditetradecanoyl, n-C14:0) + diphosphate(3-)  (cytosol)
   Genes: MNFGAFFD_03690

289. 2-acyl-glycerophospho-glycerol acyltransferase (n-C14:0) (__Ecoli_panGEMs__2AGPGAT140)
   2-Acyl-sn-glycero-3-phosphoglycerol (n-C14:0) + ATP(4-) + tetradecanoate -> adenosine 5'-monophosphate(2-) + Phosphatidylglycerol (ditetradecanoyl, n-C14:0) + diphosphate(3-)  (cytosol)
   Genes: MNFGAFFD_03690

290. Lysophospholipase L2 (acyltransferase, 2-acyl-glycerophosphoglycerol, n-C14:0) (__Ecoli_panGEMs__LPLIPAL2ATG140)
   2-Acyl-sn-glycero-3-phosphoglycerol (n-C14:0) + Phosphatidylglycerol (ditetradecanoyl, n-C14:0) -> Acyl phosphatidylglycerol (n-C14:0) + sn-glycero-3-phosphoglycerol(1-)  (cytosol)
   Genes: MNFGAFFD_00126

291. Lysophospholipase L2 (acyltransferase, 2-acyl-glycerophosphoethanolamine, n-C14:0) (__Ecoli_panGEMs__LPLIPAL2ATE140)
   PE(0:0/14:0) + Phosphatidylglycerol (ditetradecanoyl, n-C14:0) -> Acyl phosphatidylglycerol (n-C14:0) + glycerophosphatidylethanolamine  (cytosol)
   Genes: MNFGAFFD_00126

292. SUF Cysteine desulfuration (__Ecoli_panGEMs__SCYSDS)
   L-cysteine zwitterion + SufSE sulfur acceptor complex -> L-alanine + SufSE with bound sulfur  (cytosol)
   Genes: MNFGAFFD_02424 and MNFGAFFD_02423

293. Ferrichrome reductase (__Ecoli_panGEMs__FECRMR1)
   FADH2(2-) + 2 Ferrichrome -> FAD + 2 iron(2+) + 2 Ferrichrome minus Fe(III) + 2 hydron  (cytosol)

294. Aerobactin reductase (__Ecoli_panGEMs__ARBTNR1)
   2 Aerobactin + FADH2(2-) -> 2 aerobactinate(3-) + FAD + 2 iron(2+) + 2 hydron  (cytosol)

295. Ferroxamine reductase (__Ecoli_panGEMs__FEOXAMR1)
   FADH2(2-) + 2 Generic ferrioxamine-Fe-III -> FAD + 2 iron(2+) + 2 Ferroxamine minus Fe(3) + 2 hydron  (cytosol)
   Genes: MNFGAFFD_00693

296. Fe(III)hydroxamate reductase (__Ecoli_panGEMs__FE3HOXR1)
   FADH2(2-) + 2 Fe(III)hydroxamate -> FAD + 2 iron(2+) + 2 Fe(III)hydoxamate, unloaded + 2 hydron  (cytosol)

297. Coprogen(Fe(III)) reductase (__Ecoli_panGEMs__CPGNR1)
   2 Coprogen + FADH2(2-) -> 2 Coprogen unloaded (no Fe(III)) + FAD + 2 iron(2+) + 2 hydron  (cytosol)

298. Acyl-CoA dehydrogenase (hexadecanoyl-CoA) (__Ecoli_panGEMs__ACOAD7f)
   FAD + palmitoyl-CoA(4-) <-> FADH2(2-) + (E)-hexadec-2-enoyl-CoA(4-)  (cytosol)
   Genes: MNFGAFFD_00981

299. Acyl-CoA dehydrogenase (octadecanoyl-CoA) (__Ecoli_panGEMs__ACOAD8f)
   FAD + stearoyl-CoA(4-) <-> FADH2(2-) + trans-2-octadecenoyl-CoA(4-)  (cytosol)
   Genes: MNFGAFFD_00981

300. Acyl-CoA dehydrogenase (dodecanoyl-CoA) (__Ecoli_panGEMs__ACOAD5f)
   lauroyl-CoA(4-) + FAD <-> trans-dodec-2-enoyl-CoA(4-) + FADH2(2-)  (cytosol)
   Genes: MNFGAFFD_00981

301. Acyl-CoA dehydrogenase (octanoyl-CoA) (__Ecoli_panGEMs__ACOAD3f)
   FAD + octanoyl-CoA(4-) <-> FADH2(2-) + trans-oct-2-enoyl-CoA(4-)  (cytosol)
   Genes: MNFGAFFD_00981

302. Acyl-CoA dehydrogenase (hexanoyl-CoA) (__Ecoli_panGEMs__ACOAD2f)
   FAD + hexanoyl-CoA(4-) <-> FADH2(2-) + trans-hex-2-enoyl-CoA(4-)  (cytosol)
   Genes: MNFGAFFD_00981

303. Acyl-CoA dehydrogenase (decanoyl-CoA) (__Ecoli_panGEMs__ACOAD4f)
   decanoyl-CoA(4-) + FAD <-> trans-dec-2-enoyl-CoA(4-) + FADH2(2-)  (cytosol)
   Genes: MNFGAFFD_00981

304. Acyl-CoA dehydrogenase (tetradecanoyl-CoA) (__Ecoli_panGEMs__ACOAD6f)
   FAD + myristoyl-CoA(4-) <-> FADH2(2-) + trans-tetradec-2-enoyl-CoA(4-)  (cytosol)
   Genes: MNFGAFFD_00981

305. Acyl-CoA dehydrogenase (butanoyl-CoA) (__Ecoli_panGEMs__ACOAD1fr)
   crotonoyl-CoA(4-) + FADH2(2-) -> butyryl-CoA(4-) + FAD  (cytosol)
   Genes: MNFGAFFD_02439

306. Acyl-CoA dehydrogenase (butanoyl-CoA) (__Ecoli_panGEMs__ACOAD1fr:2)
   butyryl-CoA(4-) + FAD -> crotonoyl-CoA(4-) + FADH2(2-)  (cytosol)
   Genes: MNFGAFFD_00981

307. Acylphosphatase (C18:0) (__Ecoli_panGEMs__APH180)
   H2O + Octadecanoyl-phosphate (n-C18:0) -> 2 hydron + octadecanoate + phosphate  (cytosol)
   Genes: MNFGAFFD_01705

308. 2-acyl-glycerophospho-glycerol acyltransferase (n-C18:0) (__Ecoli_panGEMs__2AGPGAT180)
   2-Acyl-sn-glycero-3-phosphoglycerol (n-C18:0) + ATP(4-) + octadecanoate -> adenosine 5'-monophosphate(2-) + Phosphatidylglycerol (dioctadecanoyl, n-C18:0) + diphosphate(3-)  (cytosol)
   Genes: MNFGAFFD_03690

309. Phosphatidylglycerol synthase (n-C14:1) (__Ecoli_panGEMs__PGSA141)
   CDP-1,2-ditetradec-7-enoylglycerol + sn-glycerol 3-phosphate(2-) -> cytidine 5'-monophosphate(2-) + hydron + Phosphatidylglycerophosphate (ditetradec-7-enoyl, n-C14:1)  (cytosol)
   Genes: MNFGAFFD_02672

310. Phosphatidylglycerol phosphate phosphatase (n-C14:1) (__Ecoli_panGEMs__PGPP141)
   H2O + Phosphatidylglycerophosphate (ditetradec-7-enoyl, n-C14:1) -> Phosphatidylglycerol (ditetradec-7-enoyl, n-C14:1) + phosphate  (cytosol)
   Genes: MNFGAFFD_01134 or MNFGAFFD_02078

311. Phosphatidylserine syntase (n-C14:1) (__Ecoli_panGEMs__PSSA141)
   CDP-1,2-ditetradec-7-enoylglycerol + L-serine -> cytidine 5'-monophosphate(2-) + hydron + Phosphatidylserine (ditetradec-7-enoyl, n-C14:1)  (cytosol)
   Genes: MNFGAFFD_03440

312. Phosphatidylserine syntase (n-C18:0) (__Ecoli_panGEMs__PSSA180)
   CDP-1,2-dioctadecanoylglycerol + L-serine -> cytidine 5'-monophosphate(2-) + hydron + Phosphatidylserine (dioctadecanoyl, n-C18:0)  (cytosol)
   Genes: MNFGAFFD_03440

313. CDP-Diacylglycerol pyrophostatase (n-C18:0) (__Ecoli_panGEMs__CDAPPA180)
   CDP-1,2-dioctadecanoylglycerol + H2O -> cytidine 5'-monophosphate(2-) + 2 hydron + 1,2-dioctadecanoyl-sn-glycerol 3-phosphate  (cytosol)
   Genes: MNFGAFFD_00244

314. Phosphatidate phosphatase (n-C18:0) (__Ecoli_panGEMs__PAPA180)
   H2O + 1,2-dioctadecanoyl-sn-glycerol 3-phosphate -> 1,2-dioctadecanoyl-sn-glycerol + phosphate  (cytosol)
   Genes: MNFGAFFD_02078

315. Diacylglycerol kinase (n-C18:0) (__Ecoli_panGEMs__DAGK180)
   1,2-dioctadecanoyl-sn-glycerol + ATP(4-) -> ADP(3-) + hydron + 1,2-dioctadecanoyl-sn-glycerol 3-phosphate  (cytosol)
   Genes: MNFGAFFD_00377

316. CDP-Diacylglycerol pyrophostatase (n-C14:0) (__Ecoli_panGEMs__CDAPPA140)
   CDP-1,2-ditetradecanoylglycerol + H2O -> cytidine 5'-monophosphate(2-) + 2 hydron + 1,2-dimyrsitoylphosphatidate(2-)  (cytosol)
   Genes: MNFGAFFD_00244

317. Phosphatidylglycerol synthase (n-C14:0) (__Ecoli_panGEMs__PGSA140)
   CDP-1,2-ditetradecanoylglycerol + sn-glycerol 3-phosphate(2-) -> cytidine 5'-monophosphate(2-) + hydron + Phosphatidylglycerophosphate (ditetradecanoyl, n-C14:0)  (cytosol)
   Genes: MNFGAFFD_02672

318. Phosphatidylglycerol phosphate phosphatase (n-C14:0) (__Ecoli_panGEMs__PGPP140)
   H2O + Phosphatidylglycerophosphate (ditetradecanoyl, n-C14:0) -> Phosphatidylglycerol (ditetradecanoyl, n-C14:0) + phosphate  (cytosol)
   Genes: MNFGAFFD_01134 or MNFGAFFD_02078

319. Lipid A disaccaride synthase (__Ecoli_panGEMs__LPADSS)
   lipid X(2-) + UDP-2,3-bis(3-hydroxytetradecanoyl)glucosamine -> hydron + 2,3,2',3'-tetrakis(3-hydroxytetradecanoyl)-alpha-D-glucosaminyl-1,6-beta-D-glucosamine 1-phosphate(2-) + UDP(3-)  (cytosol)
   Genes: MNFGAFFD_00931

320. 3-hydroxyacyl-[acyl-carrier-protein] dehydratase (n-C14:0) (__Ecoli_panGEMs__3HAD140)
   (R)-3-Hydroxytetradecanoyl-[acyl-carrier protein] -> H2O + Trans-Tetradec-2-enoyl-[acyl-carrier protein]  (cytosol)
   Genes: MNFGAFFD_01691 or MNFGAFFD_00929

321. Phosphatidylglycerol synthase (n-C18:1) (__Ecoli_panGEMs__PGSA181)
   CDP-1,2-dioctadec-11-enoylglycerol + sn-glycerol 3-phosphate(2-) -> cytidine 5'-monophosphate(2-) + hydron + Phosphatidylglycerophosphate (dioctadec-11-enoyl, n-C18:1)  (cytosol)
   Genes: MNFGAFFD_02672

322. Phosphatidylglycerol phosphate phosphatase (n-C18:1) (__Ecoli_panGEMs__PGPP181)
   H2O + Phosphatidylglycerophosphate (dioctadec-11-enoyl, n-C18:1) -> Phosphatidylglycerol (dioctadec-11-enoyl, n-C18:1) + phosphate  (cytosol)
   Genes: MNFGAFFD_02078 or MNFGAFFD_01134

323. Lysophospholipase L2 (acyltransferase, 2-acyl-glycerophosphoglycerol, n-C18:1) (__Ecoli_panGEMs__LPLIPAL2ATG181)
   2-Acyl-sn-glycero-3-phosphoglycerol (n-C18:1) + Phosphatidylglycerol (dioctadec-11-enoyl, n-C18:1) -> Acyl phosphatidylglycerol (n-C18:1) + sn-glycero-3-phosphoglycerol(1-)  (cytosol)
   Genes: MNFGAFFD_00126

324. Lysophospholipase L2 (acyltransferase, 2-acyl-glycerophosphoethanolamine, n-C18:1) (__Ecoli_panGEMs__LPLIPAL2ATE181)
   2-Acyl-sn-glycero-3-phosphoethanolamine (n-C18:1) + Phosphatidylglycerol (dioctadec-11-enoyl, n-C18:1) -> Acyl phosphatidylglycerol (n-C18:1) + glycerophosphatidylethanolamine  (cytosol)
   Genes: MNFGAFFD_00126

325. Cyclopropane fatty acid synthase (Phosphatidylglycerol, n-C18:0) (__Ecoli_panGEMs__CFAS180G)
   2 (S)-S-adenosyl-L-methionine + Phosphatidylglycerol (dioctadec-11-enoyl, n-C18:1) -> 2 S-adenosyl-L-homocysteine zwitterion + Cyclopropane phosphatidylglycerol (dioctadec-11,12-cyclo-anoyl, n-C18:0 cyclo) + 2 hydron  (cytosol)
   Genes: MNFGAFFD_02405

326. Phosphatidylserine syntase (n-C18:1) (__Ecoli_panGEMs__PSSA181)
   CDP-1,2-dioctadec-11-enoylglycerol + L-serine -> cytidine 5'-monophosphate(2-) + hydron + Phosphatidylserine (dioctadec-11-enoyl, n-C18:1)  (cytosol)
   Genes: MNFGAFFD_03440

327. Ribonucleoside-diphosphate reductase (GDP) (glutaredoxin) (__Ecoli_panGEMs__RNDR2b)
   GDP(3-) + Glutaredoxin (reduced) -> dGDP(3-) + Glutaredoxin (oxidized) + H2O  (cytosol)
   Genes: (MNFGAFFD_01586 and MNFGAFFD_03499 and MNFGAFFD_03500) or (MNFGAFFD_03499 and MNFGAFFD_03500 and MNFGAFFD_01798) or (MNFGAFFD_03499 and MNFGAFFD_03500 and MNFGAFFD_02397) or (MNFGAFFD_03499 and MNFGAFFD_03500 and MNFGAFFD_04559)

328. Phosphatidylserine syntase (n-C16:1) (__Ecoli_panGEMs__PSSA161)
   CDP-1,2-dihexadec-9-enoylglycerol + L-serine -> cytidine 5'-monophosphate(2-) + hydron + Phosphatidylserine (dihexadec-9-enoyl, n-C16:1)  (cytosol)
   Genes: MNFGAFFD_03440

329. Phosphatidylglycerol synthase (n-C16:1) (__Ecoli_panGEMs__PGSA161)
   CDP-1,2-dihexadec-9-enoylglycerol + sn-glycerol 3-phosphate(2-) -> cytidine 5'-monophosphate(2-) + hydron + Phosphatidylglycerophosphate (dihexadec-9-enoyl, n-C16:1)  (cytosol)
   Genes: MNFGAFFD_02672

330. Phosphatidylglycerol phosphate phosphatase (n-C16:1) (__Ecoli_panGEMs__PGPP161)
   H2O + Phosphatidylglycerophosphate (dihexadec-9-enoyl, n-C16:1) -> Phosphatidylglycerol (dihexadec-9-enoyl, n-C16:1) + phosphate  (cytosol)
   Genes: MNFGAFFD_01134 or MNFGAFFD_02078

331. FMNH2-dependent monooxygenase (butanesulfonate) (__Ecoli_panGEMs__FDMO4)
   butane-1-sulfonate + FMNH2(2-) + dioxygen -> butanal + FMN + H2O + hydron + sulfite  (cytosol)
   Genes: MNFGAFFD_01672

332. Fe(III)hydroxamate reductase (__Ecoli_panGEMs__FE3HOXR2)
   2 Fe(III)hydroxamate + FMNH2(2-) -> 2 iron(2+) + 2 Fe(III)hydoxamate, unloaded + FMN + 2 hydron  (cytosol)

333. FMNH2-dependent monooxygenase (sulfoacetate) (__Ecoli_panGEMs__FDMO6)
   FMNH2(2-) + dioxygen + sulfonatoacetate -> FMN + glyoxylate + H2O + hydron + sulfite  (cytosol)
   Genes: MNFGAFFD_01672

334. Ferrichrome reductase (__Ecoli_panGEMs__FECRMR2)
   2 Ferrichrome + FMNH2(2-) -> 2 iron(2+) + 2 Ferrichrome minus Fe(III) + FMN + 2 hydron  (cytosol)

335. Aerobactin reductase (__Ecoli_panGEMs__ARBTNR2)
   2 Aerobactin + FMNH2(2-) -> 2 aerobactinate(3-) + 2 iron(2+) + FMN + 2 hydron  (cytosol)

336. Ferroxamine reductase (__Ecoli_panGEMs__FEOXAMR2)
   2 Generic ferrioxamine-Fe-III + FMNH2(2-) -> 2 iron(2+) + 2 Ferroxamine minus Fe(3) + FMN + 2 hydron  (cytosol)
   Genes: MNFGAFFD_00693

337. Fe-enterobactin reduction (Fe(III)-unloading) (__Ecoli_panGEMs__FEENTERR2)
   2 Fe-enterobactin + FMNH2(2-) -> 2 enterobactin + 2 iron(2+) + FMN + 2 hydron  (cytosol)

338. FMNH2-dependent monooxygenase (methanesulfonate) (__Ecoli_panGEMs__FDMO2)
   FMNH2(2-) + methanesulfonate + dioxygen -> formaldehyde + FMN + H2O + hydron + sulfite  (cytosol)
   Genes: MNFGAFFD_01672

339. Coprogen(Fe(III)) reductase (__Ecoli_panGEMs__CPGNR2)
   2 Coprogen + FMNH2(2-) -> 2 Coprogen unloaded (no Fe(III)) + 2 iron(2+) + FMN + 2 hydron  (cytosol)

340. Dihydroneopterin aldolase reversible (__Ecoli_panGEMs__DHNPA2r)
   Dihydroneopterin <-> 2-amino-6-(hydroxymethyl)-7,8-dihydropteridin-4-ol + (Z)-1,2-ethenediol  (cytosol)
   Genes: MNFGAFFD_04012

341. CDP-Diacylglycerol pyrophostatase (n-C12:0) (__Ecoli_panGEMs__CDAPPA120)
   CDP-1,2-didodecanoylglycerol + H2O -> cytidine 5'-monophosphate(2-) + 2 hydron + 1,2-didodecanoyl-sn-glycerol 3-phosphate  (cytosol)
   Genes: MNFGAFFD_00244

342. Phosphatidylserine syntase (n-C12:0) (__Ecoli_panGEMs__PSSA120)
   CDP-1,2-didodecanoylglycerol + L-serine -> cytidine 5'-monophosphate(2-) + hydron + Phosphatidylserine (didodecanoyl, n-C12:0)  (cytosol)
   Genes: MNFGAFFD_03440

343. Acyl-phosphate:glycerol-3-phosphate acyltransferase (C18:1) (__Ecoli_panGEMs__APG3PAT181)
   sn-glycerol 3-phosphate(2-) + Octadecanoyl-phosphate (n-C18:1) -> 1-octadec-11-enoyl-sn-glycerol 3-phosphate + hydron + phosphate  (cytosol)
   Genes: MNFGAFFD_04013

344. Acylphosphatase (C18:1) (__Ecoli_panGEMs__APH181)
   H2O + Octadecanoyl-phosphate (n-C18:1) -> 2 hydron + oleate + phosphate  (cytosol)
   Genes: MNFGAFFD_01705

345. 2-acyl-glycerophospho-glycerol acyltransferase (n-C18:1) (__Ecoli_panGEMs__2AGPGAT181)
   2-Acyl-sn-glycero-3-phosphoglycerol (n-C18:1) + ATP(4-) + oleate -> adenosine 5'-monophosphate(2-) + Phosphatidylglycerol (dioctadec-11-enoyl, n-C18:1) + diphosphate(3-)  (cytosol)
   Genes: MNFGAFFD_03690

346. 2-acyl-glycerophospho-ethanolamine acyltransferase (n-C18:1) (__Ecoli_panGEMs__2AGPEAT181)
   2-Acyl-sn-glycero-3-phosphoethanolamine (n-C18:1) + ATP(4-) + oleate -> adenosine 5'-monophosphate(2-) + Phosphatidylethanolamine (dioctadec-11-enoyl, n-C18:1) + diphosphate(3-)  (cytosol)
   Genes: MNFGAFFD_03690

347. L-methionine-S-oxide reductase (__Ecoli_panGEMs__METSOXR1)
   L-methionine (S)-S-oxide + Reduced thioredoxin -> H2O + L-methionine + Oxidized thioredoxin  (cytosol)
   Genes: (MNFGAFFD_03437 and MNFGAFFD_00563) or (MNFGAFFD_00078 and MNFGAFFD_00563) or (MNFGAFFD_04495 and MNFGAFFD_03437) or (MNFGAFFD_04495 and MNFGAFFD_00078)

348. L-methionine-R-sulfoxide reductase (__Ecoli_panGEMs__METSOXR2)
   L-methionine (R)-S-oxide + Reduced thioredoxin -> H2O + L-methionine + Oxidized thioredoxin  (cytosol)
   Genes: (MNFGAFFD_03437 and MNFGAFFD_02524) or (MNFGAFFD_00078 and MNFGAFFD_02524) or (MNFGAFFD_02578 and MNFGAFFD_00078) or (MNFGAFFD_02578 and MNFGAFFD_03437)

349. Ribonucleoside-diphosphate reductase (GDP) (__Ecoli_panGEMs__RNDR2)
   GDP(3-) + Reduced thioredoxin -> dGDP(3-) + H2O + Oxidized thioredoxin  (cytosol)
   Genes: (MNFGAFFD_00078 and MNFGAFFD_03063 and MNFGAFFD_03064) or (MNFGAFFD_03437 and MNFGAFFD_03063 and MNFGAFFD_03064)